AGORA2 Enterococcus faecium 9730219 1: Tyrosine metabolism
Organism: Enterococcus faecium 9730219 1
5 reactions and 8 genes.

reaction | equation | compartment | EC | gene rule | PMID
3HLYTCL: 3-Hydroxy-L-Tyrosine Carboxy-Lyase | L-dopa + proton -> Carbon dioxide + Dopamine | cytosol | 4.1.1.28 | 1157429.3.317.peg or 1157429.3.384.peg | -
PPND: prephenate dehydrogenase | Nicotinamide adenine dinucleotide + Prephenate -> 3-(4-hydroxyphenyl)pyruvate + Carbon dioxide + Nicotinamide adenine dinucleotide - reduced | cytosol | 1.3.1.12 | 1157429.3.591_15.peg | -
TYRTA: Tyrosine Transaminase | 2-Oxoglutarate + L-tyrosine <-> 3-(4-hydroxyphenyl)pyruvate + L-glutamate | cytosol | 2.6.1.1, 2.6.1.5, 2.6.1.57, 2.6.1.9 | 1157429.3.1173_21.peg or 1157429.3.1319_21.peg or 1157429.3.1514_21.peg or 1157429.3.1594_21.peg | -
PPND2: PrephenateNADP+ oxidoreductase(decarboxylating) | Nicotinamide adenine dinucleotide phosphate + Prephenate -> 3-(4-hydroxyphenyl)pyruvate + Carbon dioxide + Nicotinamide adenine dinucleotide phosphate - reduced | cytosol | 1.3.1.13 | SG7_RS05990 | -
TYRCBOX: L-Tyrosine Carboxy-Lyase | proton + L-tyrosine -> Carbon dioxide + Tyramine | cytosol | 4.1.1.25, 4.1.1.28 | 1157429.3.317.peg or 1157429.3.384.peg | -

Genes: 1157429.3.317.peg, 1157429.3.384.peg, 1157429.3.591_15.peg, SG7_RS05990, 1157429.3.1173_21.peg, 1157429.3.1319_21.peg, 1157429.3.1514_21.peg, 1157429.3.1594_21.peg